A KEGG organism pathway
Organism: Bacillus cereus E33L (Prokaryotes > Bacteria > Bacilli > Bacillus)
Derived from the reference map by orthology, which does not show that the pathway is active here.

Reaction sequence 1
(1) D-Glucose 1-phosphate => dTDP-glucose. dTTP + D-Glucose 1-phosphate <=> Diphosphate + dTDP-glucose (R02328, EC 2.7.7.24). Catalysed by glucose-1-phosphate thymidylyltransferase: rfbA (BCE33L1109).
(2) dTDP-glucose => dTDP-4-oxo-6-deoxy-D-glucose. dTDP-glucose <=> dTDP-4-oxo-6-deoxy-D-glucose + H2O (R06513, EC 4.2.1.46). Catalysed by dTDP-glucose 4,6-dehydratase: rfbB (BCE33L1111).
(3) dTDP-4-oxo-6-deoxy-D-glucose <=> dTDP-4-dehydro-beta-L-rhamnose (R06514, EC 5.1.3.13). Catalysed by dTDP-4-dehydrorhamnose 3,5-epimerase: rfbC (BCE33L1110).
(4) dTDP-4-dehydro-beta-L-rhamnose => dTDP-L-rhamnose. dTDP-L-rhamnose + NADP+ <=> dTDP-4-dehydro-beta-L-rhamnose + NADPH + H+ (R02777, EC 1.1.1.133). Catalysed by dTDP-4-dehydrorhamnose reductase: rbfD (BCE33L1112).

Reaction sequence 2
(1) UDP-N-acetyl-alpha-D-glucosamine <=> UDP-N-acetyl-D-mannosamine (R00420, EC 5.1.3.14). Catalysed by UDP-N-acetylglucosamine 2-epimerase (non-hydrolysing): mnaA (BCE33L4893), mnaA (BCE33L4964).
(2) UDP-N-acetyl-D-mannosamine => UDP-N-acetyl-D-mannosaminouronate. UDP-N-acetyl-D-mannosamine + 2 NAD+ + H2O <=> UDP-N-acetyl-D-mannosaminouronate + 2 NADH + 2 H+ (R03317, EC 1.1.1.336). Catalysed by UDP-N-acetyl-D-mannosaminuronic acid dehydrogenase: wecC (BCE33L4967).

Reaction sequence 3
(1) UDP-N-acetyl-alpha-D-glucosamine => UDP-N-acetyl-2-amino-2-deoxy-D-glucuronate. UDP-N-acetyl-alpha-D-glucosamine + 2 NAD+ + H2O <=> UDP-N-acetyl-2-amino-2-deoxy-D-glucuronate + 2 NADH + 2 H+ (R00421, EC 1.1.1.136). Catalysed by UDP-N-acetyl-D-glucosamine dehydrogenase: BCE33L0417.
(2) UDP-N-acetyl-2-amino-2-deoxy-D-glucuronate => UDP-N-acetyl-alpha-D-xylosamine. UDP-N-acetyl-2-amino-2-deoxy-D-glucuronate <=> UDP-N-acetyl-alpha-D-xylosamine + CO2 (R13350, EC 4.1.1.128). Catalysed by UDP-N-acetyl-alpha-D-glucosaminuronate decarboxylase: galE (BCE33L0418).

Reaction sequence 4 (genes listed for only part of it)
(1) D-Glucose 1-phosphate <=> CDP-glucose. CTP + D-Glucose 1-phosphate <=> Diphosphate + CDP-glucose (R00956, EC 2.7.7.33). Catalysed by glucose-1-phosphate cytidylyltransferase: rfbF (BCE33L3069).
(2) CDP-glucose => CDP-4-dehydro-6-deoxy-D-glucose. CDP-glucose <=> CDP-4-dehydro-6-deoxy-D-glucose + H2O (R02426, EC 4.2.1.45). Catalysed by CDP-glucose 4,6-dehydratase: rfbG (BCE33L3070).
(3) CDP-4-dehydro-6-deoxy-D-glucose => CDP-4-dehydro-3,6-dideoxy-D-glucose. Reaction R03391 or R03392. No gene is listed for this step.
(4) CDP-4-dehydro-3,6-dideoxy-D-glucose => CDP-abequose. Reaction R08711. No gene is listed for this step.

Further reactions
* UDP-glucose => UDP-glucuronate. UDP-glucose + H2O + 2 NAD+ <=> UDP-glucuronate + 2 NADH + 2 H+ (R00286, EC 1.1.1.22). Catalysed by UDPglucose 6-dehydrogenase: ugd (BCE33L4894).
* dTDP-4-amino-4,6-dideoxy-D-glucose => dTDP-4-acetamido-4,6-dideoxy-D-glucose. Acetyl-CoA + dTDP-4-amino-4,6-dideoxy-D-glucose <=> CoA + dTDP-4-acetamido-4,6-dideoxy-D-glucose (R10174, EC 2.3.1.209). Catalysed by dTDP-4-amino-4,6-dideoxy-D-glucose acyltransferase: vioB (BCE33L3234).
* D-Mannose 1-phosphate <=> GDP-mannose. GTP + D-Mannose 1-phosphate <=> Diphosphate + GDP-mannose (R00885, EC 2.7.7.13). Catalysed by mannose-1-phosphate guanylyltransferase / phosphomannomutase: BCE33L4017.
* D-Glucose 1-phosphate <=> UDP-glucose. UTP + D-Glucose 1-phosphate <=> Diphosphate + UDP-glucose (R00289, EC 2.7.7.9). Catalysed by UTP--glucose-1-phosphate uridylyltransferase: gtaB (BCE33L4650).
* N-Acetyl-alpha-D-glucosamine 1-phosphate => UDP-N-acetyl-alpha-D-glucosamine. UTP + N-Acetyl-alpha-D-glucosamine 1-phosphate <=> Diphosphate + UDP-N-acetyl-alpha-D-glucosamine (R00416, EC 2.7.7.23). Catalysed by bifunctional UDP-N-acetylglucosamine pyrophosphorylase / glucosamine-1-phosphate N-acetyltransferase: gcaD (BCE33L0044).

The pathway described above: O-Antigen nucleotide sugar biosynthesis - Bacillus cereus E33L
KEGG pathway bcz00541
Class: Metabolism > Glycan biosynthesis and metabolism

Modules complete in this genome
* dTDP-L-Rha biosynthesis, Glc-1P => dTDP-L-Rha (M00793)
* UDP-ManNAcA biosynthesis, UDP-GlcNAc => UDP-ManNAcA (M01014)
* UDP-XylNAc biosynthesis, UDP-GlcNAc => UDP-XylNAc (M01005)
